A KEGG organism pathway
Organism: Sphingomonas sp. FARSPH (Prokaryotes > Bacteria > Alphaproteobacteria > Sphingomonas)
Genes are placed on KEGG's reference pathway by orthology. The organism may not use every step.

## Reaction sequence 1 (genes listed for only part of it)
1) Sulfur-carrier protein => Adenylyl-[sulfur-carrier protein]. Reaction R07459. No gene is listed for this step.
2) Adenylyl-[sulfur-carrier protein] => Thiocarboxy-[sulfur-carrier protein]. Reaction R07461. No gene is listed for this step.
3) New starting compound: L-Tyrosine => Iminoglycine. Reaction R10246. No gene is listed for this step.
4) 1-Deoxy-D-xylulose 5-phosphate + Iminoglycine + Thiocarboxy-[sulfur-carrier protein] => 2-[(2R,5Z)-2-Carboxy-4-methylthiazol-5(2H)-ylidene]ethyl phosphate. 1-Deoxy-D-xylulose 5-phosphate + Iminoglycine + Thiocarboxy-[sulfur-carrier protein] <=> 2-[(2R,5Z)-2-Carboxy-4-methylthiazol-5(2H)-ylidene]ethyl phosphate + Sulfur-carrier protein + 2 H2O (R10247, EC 2.8.1.10). Catalysed by thiazole synthase: thiS (DM480_03440).
5) 2-[(2R,5Z)-2-Carboxy-4-methylthiazol-5(2H)-ylidene]ethyl phosphate => 2-(2-Carboxy-4-methylthiazol-5-yl)ethyl phosphate. Reaction R09977. No gene is listed for this step.
6) New starting compound: Aminoimidazole ribotide => 4-Amino-2-methyl-5-(phosphooxymethyl)pyrimidine. Aminoimidazole ribotide + S-Adenosyl-L-methionine <=> 4-Amino-2-methyl-5-(phosphooxymethyl)pyrimidine + 5'-Deoxyadenosine + L-Methionine + Formate + CO (R03472, EC 4.1.99.17). Catalysed by phosphomethylpyrimidine synthase: DM480_06095.
7) 4-Amino-2-methyl-5-(phosphooxymethyl)pyrimidine => 4-Amino-5-hydroxymethyl-2-methylpyrimidine diphosphate. ATP + 4-Amino-2-methyl-5-(phosphooxymethyl)pyrimidine <=> ADP + 4-Amino-5-hydroxymethyl-2-methylpyrimidine diphosphate (R04509, EC 2.7.4.7). Catalysed by hydroxymethylpyrimidine/phosphomethylpyrimidine kinase: thiD (DM480_07910).
8) 4-Amino-5-hydroxymethyl-2-methylpyrimidine diphosphate + 2-(2-Carboxy-4-methylthiazol-5-yl)ethyl phosphate => Thiamin monophosphate. 4-Amino-5-hydroxymethyl-2-methylpyrimidine diphosphate + 2-(2-Carboxy-4-methylthiazol-5-yl)ethyl phosphate <=> Thiamin monophosphate + Diphosphate + CO2 (R10712, EC 2.5.1.3). Catalysed by thiamine-phosphate pyrophosphorylase: DM480_06430, thiE (DM480_15785).
9) Thiamin monophosphate => Thiamin diphosphate. ATP + Thiamin monophosphate <=> ADP + Thiamin diphosphate (R00617, EC 2.7.4.16). Catalysed by thiamine-monophosphate kinase: thiL (DM480_05750).

## Reaction sequence 2 (genes listed for only part of it)
1) 5-(2-Hydroxyethyl)-4-methylthiazole => 4-Methyl-5-(2-phosphooxyethyl)thiazole. Reaction R04448. No gene is listed for this step.
2) New starting compound: 4-Amino-5-hydroxymethyl-2-methylpyrimidine => 4-Amino-2-methyl-5-(phosphooxymethyl)pyrimidine. ATP + 4-Amino-5-hydroxymethyl-2-methylpyrimidine <=> ADP + 4-Amino-2-methyl-5-(phosphooxymethyl)pyrimidine (R03471, EC 2.7.1.49). Catalysed by hydroxymethylpyrimidine/phosphomethylpyrimidine kinase: thiD.
3) 4-Amino-2-methyl-5-(phosphooxymethyl)pyrimidine => 4-Amino-5-hydroxymethyl-2-methylpyrimidine diphosphate. Reaction R04509 (thiD), as in step 7 of reaction sequence 1.
4) 4-Amino-5-hydroxymethyl-2-methylpyrimidine diphosphate + 4-Methyl-5-(2-phosphooxyethyl)thiazole => Thiamin monophosphate. 4-Amino-5-hydroxymethyl-2-methylpyrimidine diphosphate + 4-Methyl-5-(2-phosphooxyethyl)thiazole <=> Diphosphate + Thiamin monophosphate (R03223, EC 2.5.1.3). Catalysed by thiamine-phosphate pyrophosphorylase: DM480_06430, thiE.

## Further reactions
  Thiamin diphosphate => Thiamin triphosphate. Thiamin diphosphate + ADP <=> Thiamin triphosphate + AMP (R11319, EC 2.7.4.3). Catalysed by adenylate kinase: DM480_01885.
  D-Glyceraldehyde 3-phosphate + Pyruvate => 1-Deoxy-D-xylulose 5-phosphate. Pyruvate + D-Glyceraldehyde 3-phosphate <=> 1-Deoxy-D-xylulose 5-phosphate + CO2 (R05636, EC 2.2.1.7). Catalysed by 1-deoxy-D-xylulose-5-phosphate synthase: DM480_00395.
  [Enzyme]-cysteine + L-Cysteine => [Enzyme]-S-sulfanylcysteine. [Enzyme]-cysteine + L-Cysteine <=> [Enzyme]-S-sulfanylcysteine + L-Alanine (R07460, EC 2.8.1.7). Catalysed by cysteine desulfurase: DM480_00835, DM480_00840.

This pathway is Thiamine metabolism - Sphingomonas sp. FARSPH.
KEGG pathway sphf00730
Class: Metabolism > Metabolism of cofactors and vitamins
